Transport, extracellular in Roseburia intestinalis
Subsystem of Roseburia intestinalis L1-82 (danielriosgarza/hungerGamesModel), a genome-scale metabolic model of Roseburia intestinalis. It holds 126 reactions and 110 genes.

1. Acetaldehyde Reversible Transport (ACALDt)
   acetaldehyde [extracellular] <=> acetaldehyde [cytoplasm]

2. acgam[c] transport via proton symport (ACGAMtr2)
   N-acetyl-D-glucosamine [extracellular] + H+ [extracellular] <=> N-acetyl-D-glucosamine [cytoplasm] + H+ [cytoplasm]

3. N-Acetyl-D-glucosamine transport via PEP:Pyr PTS (ACGApts)
   N-acetyl-D-glucosamine [extracellular] + Phosphoenolpyruvate [cytoplasm] => N-acetyl-D-glucosamine 6-phosphate(2-) [cytoplasm] + pyruvate [cytoplasm]
   Genes: (536231.75.peg.778 and 536231.75.peg.2829 and 536231.75.peg.2832 and 536231.75.peg.4093) or (536231.75.peg.778 and 536231.75.peg.2829 and 536231.75.peg.2832 and 536231.75.peg.4093 and 536231.75.peg.2833 and 536231.75.peg.4094)

4. Acetate Reversible Transport via Proton Symport (ACt2r)
   acetate [extracellular] + H+ [extracellular] <=> acetate [cytoplasm] + H+ [cytoplasm]

5. Adenosylcobalamin transport via ABC system (ADOCBLabc)
   Adenosylcobalamin [extracellular] + ATP [cytoplasm] + H2O [cytoplasm] => Adenosylcobalamin [cytoplasm] + ADP [cytoplasm] + H+ [cytoplasm] + phosphate [cytoplasm]
   Genes: 536231.75.peg.3917 and 536231.75.peg.3918

6. L-alanyl-L-aspartate transport via ABC system (ALAASPabc)
   L-alanyl-L-aspartate [extracellular] + ATP [cytoplasm] + H2O [cytoplasm] => ADP [cytoplasm] + L-alanyl-L-aspartate [cytoplasm] + H+ [cytoplasm] + phosphate [cytoplasm]
   Genes: (536231.75.peg.3930 and 536231.75.peg.3436 and 536231.75.peg.3932 and 536231.75.peg.3935) or (536231.75.peg.2966 and 536231.75.peg.2968 and 536231.75.peg.2969 and 536231.75.peg.3931 and 536231.75.peg.2970) or (536231.75.peg.3435 and 536231.75.peg.3931 and 536231.75.peg.3440)

7. L-alanyl-L-glutamine transport via ABC system (ALAGLNabc)
   L-alanyl-L-glutamine [extracellular] + ATP [cytoplasm] + H2O [cytoplasm] => ADP [cytoplasm] + L-alanyl-L-glutamine [cytoplasm] + H+ [cytoplasm] + phosphate [cytoplasm]
   Genes: (536231.75.peg.3930 and 536231.75.peg.3436 and 536231.75.peg.3932 and 536231.75.peg.3935) or (536231.75.peg.2966 and 536231.75.peg.2968 and 536231.75.peg.2969 and 536231.75.peg.3931 and 536231.75.peg.2970) or (536231.75.peg.3435 and 536231.75.peg.3931 and 536231.75.peg.3440)

8. L-alanyl-L-glutamate transport via ABC system (ALAGLUabc)
   L-alanyl-L-glutamate [extracellular] + ATP [cytoplasm] + H2O [cytoplasm] => ADP [cytoplasm] + L-alanyl-L-glutamate [cytoplasm] + H+ [cytoplasm] + phosphate [cytoplasm]
   Genes: (536231.75.peg.3930 and 536231.75.peg.3436 and 536231.75.peg.3932 and 536231.75.peg.3935) or (536231.75.peg.2966 and 536231.75.peg.2968 and 536231.75.peg.2969 and 536231.75.peg.3931 and 536231.75.peg.2970) or (536231.75.peg.3435 and 536231.75.peg.3931 and 536231.75.peg.3440)

9. L-alanylglycine transport via ABC system (ALAGLYabc)
   L-alanylglycine [extracellular] + ATP [cytoplasm] + H2O [cytoplasm] => ADP [cytoplasm] + L-alanylglycine [cytoplasm] + H+ [cytoplasm] + phosphate [cytoplasm]
   Genes: (536231.75.peg.3930 and 536231.75.peg.3436 and 536231.75.peg.3932 and 536231.75.peg.3935) or (536231.75.peg.2966 and 536231.75.peg.2968 and 536231.75.peg.2969 and 536231.75.peg.3931 and 536231.75.peg.2970) or (536231.75.peg.3435 and 536231.75.peg.3931 and 536231.75.peg.3440)

10. L-alanyl-L-histidine transport via ABC system (ALAHISabc)
   L-alanyl-L-histidine [extracellular] + ATP [cytoplasm] + H2O [cytoplasm] => ADP [cytoplasm] + L-alanyl-L-histidine [cytoplasm] + H+ [cytoplasm] + phosphate [cytoplasm]
   Genes: (536231.75.peg.3930 and 536231.75.peg.3436 and 536231.75.peg.3932 and 536231.75.peg.3935) or (536231.75.peg.2966 and 536231.75.peg.2968 and 536231.75.peg.2969 and 536231.75.peg.3931 and 536231.75.peg.2970) or (536231.75.peg.3435 and 536231.75.peg.3931 and 536231.75.peg.3440)

11. L-alanyl-L-leucine transport via ABC system (ALALEUabc)
   L-alanyl-L-leucine [extracellular] + ATP [cytoplasm] + H2O [cytoplasm] => ADP [cytoplasm] + L-alanyl-L-leucine [cytoplasm] + H+ [cytoplasm] + phosphate [cytoplasm]
   Genes: (536231.75.peg.3930 and 536231.75.peg.3436 and 536231.75.peg.3932 and 536231.75.peg.3935) or (536231.75.peg.2966 and 536231.75.peg.2968 and 536231.75.peg.2969 and 536231.75.peg.3931 and 536231.75.peg.2970) or (536231.75.peg.3435 and 536231.75.peg.3931 and 536231.75.peg.3440)

12. L-alanyl-L-threonine transport via ABC system (ALATHRabc)
   L-alanyl-L-threonine [extracellular] + ATP [cytoplasm] + H2O [cytoplasm] => ADP [cytoplasm] + L-alanyl-L-threonine [cytoplasm] + H+ [cytoplasm] + phosphate [cytoplasm]
   Genes: (536231.75.peg.3930 and 536231.75.peg.3436 and 536231.75.peg.3932 and 536231.75.peg.3935) or (536231.75.peg.2966 and 536231.75.peg.2968 and 536231.75.peg.2969 and 536231.75.peg.3931 and 536231.75.peg.2970) or (536231.75.peg.3435 and 536231.75.peg.3931 and 536231.75.peg.3440)

13. L-Alanine Reversible Transport via Proton Symport (ALAt2r)
   L-alanine [extracellular] + H+ [extracellular] <=> L-alanine [cytoplasm] + H+ [cytoplasm]

14. arbutin transport via PEP:Pyr PTS (ARBTpts)
   Arbutin [extracellular] + Phosphoenolpyruvate [cytoplasm] => Arbutin 6-phosphate [cytoplasm] + pyruvate [cytoplasm]
   Genes: (536231.75.peg.778 and 536231.75.peg.2830 and 536231.75.peg.2832 and 536231.75.peg.4093) or (536231.75.peg.778 and 536231.75.peg.2830 and 536231.75.peg.2832 and 536231.75.peg.4093 and 536231.75.peg.2833 and 536231.75.peg.4094)

15. L-arabinose transport via ABC system (ARBabc), EC 3.6.3.17
   L-arabinose [extracellular] + ATP [cytoplasm] + H2O [cytoplasm] => ADP [cytoplasm] + L-arabinose [cytoplasm] + H+ [cytoplasm] + phosphate [cytoplasm]
   Genes: 536231.75.peg.3503 or (536231.75.peg.4178 and 536231.75.peg.4177) or (536231.75.peg.235 and 536231.75.peg.2478 and 536231.75.peg.3158) or (536231.75.peg.3952 and 536231.75.peg.234 and 536231.75.peg.3954) or 536231.75.peg.1170 or 536231.75.peg.1148 or (536231.75.peg.1683 and 536231.75.peg.1682)

16. L-asparagine reversible transport via proton symport (ASNt2r)
   L-asparagine [extracellular] + H+ [extracellular] <=> L-asparagine [cytoplasm] + H+ [cytoplasm]

17. L-aspartate reversible transport via proton symport (ASPt2r)
   L-aspartate(1-) [extracellular] + H+ [extracellular] <=> L-aspartate(1-) [cytoplasm] + H+ [cytoplasm]

18. Biotin transport via ABC system (BTNabc)
   ATP [cytoplasm] + Biotin [extracellular] + H2O [cytoplasm] => ADP [cytoplasm] + Biotin [cytoplasm] + H+ [cytoplasm] + phosphate [cytoplasm]
   Genes: 536231.75.peg.55 or 536231.75.peg.1678

19. Butyrate Transport via Proton Symport, Reversible (BUTt2r)
   butyrate [extracellular] + H+ [extracellular] <=> butyrate [cytoplasm] + H+ [cytoplasm]

20. calcium transport via ABC system (CA2abc), EC 3.6.3, 3.6.3.8
   ATP [cytoplasm] + calcium(2+) [extracellular] + H2O [cytoplasm] => ADP [cytoplasm] + calcium(2+) [cytoplasm] + H+ [cytoplasm] + phosphate [cytoplasm]

21. Cob(1)alamin transport via ABC system (CBL1abc), EC 3.6.3.33
   ATP [cytoplasm] + Cob(I)alamin [extracellular] + H2O [cytoplasm] => ADP [cytoplasm] + Cob(I)alamin [cytoplasm] + H+ [cytoplasm] + phosphate [cytoplasm]
   Genes: 536231.75.peg.3917 and 536231.75.peg.3918

22. Cob(II)alamin transport via ABC system (CBL2abc)
   ATP [cytoplasm] + Cob(II)alamin [extracellular] + H2O [cytoplasm] => ADP [cytoplasm] + Cob(II)alamin [cytoplasm] + H+ [cytoplasm] + phosphate [cytoplasm]
   Genes: 536231.75.peg.3917 and 536231.75.peg.3918

23. cadmium transport out via ABC system (CD2abc1), EC 3.6.3.3, 3.6.3.46
   ATP [cytoplasm] + Cadmium [cytoplasm] + H2O [cytoplasm] => ADP [cytoplasm] + Cadmium [extracellular] + H+ [cytoplasm] + phosphate [cytoplasm]
   Genes: (536231.75.peg.3579 and 536231.75.peg.3579 and 536231.75.peg.3579) or (536231.75.peg.2457 and 536231.75.peg.2455 and 536231.75.peg.188 and 536231.75.peg.2457 and 536231.75.peg.2545) or 536231.75.peg.3656

24. Cellobiose transport via ATP transporter (CELLBabc)
   ATP [cytoplasm] + cellobiose [extracellular] + H2O [cytoplasm] => ADP [cytoplasm] + cellobiose [cytoplasm] + H+ [cytoplasm] + phosphate [cytoplasm]

25. L-cysteinylglycine transport via ABC system (CGLYabc)
   ATP [cytoplasm] + L-cysteinylglycine [extracellular] + H2O [cytoplasm] => ADP [cytoplasm] + L-cysteinylglycine [cytoplasm] + H+ [cytoplasm] + phosphate [cytoplasm]
   Genes: (536231.75.peg.3930 and 536231.75.peg.3436 and 536231.75.peg.3932 and 536231.75.peg.3935) or (536231.75.peg.2966 and 536231.75.peg.2968 and 536231.75.peg.2969 and 536231.75.peg.3931 and 536231.75.peg.2970) or (536231.75.peg.3435 and 536231.75.peg.3931 and 536231.75.peg.3440)

26. CO2 Transporter via Diffusion (CO2t)
   CO2 [extracellular] <=> CO2 [cytoplasm]

27. L-cysteine reversible transport via proton symport (CYSt2r)
   L-cysteine [extracellular] + H+ [extracellular] <=> L-cysteine [cytoplasm] + H+ [cytoplasm]

28. Cobalt transport via ABC system (Coabc)
   ATP [cytoplasm] + Co2+ [extracellular] + H2O [cytoplasm] => ADP [cytoplasm] + Co2+ [cytoplasm] + H+ [cytoplasm] + phosphate [cytoplasm]

29. M-diaminopimelic acid ABC transport (DAPabc)
   meso-2,6-Diaminoheptanedioate [extracellular] + ATP [cytoplasm] + H2O [cytoplasm] => meso-2,6-Diaminoheptanedioate [cytoplasm] + ADP [cytoplasm] + H+ [cytoplasm] + phosphate [cytoplasm]

30. Dextrin uptake via ABC transporter (DEXTRINabc)
   ATP [cytoplasm] + Dextrin [extracellular] + H2O [cytoplasm] => ADP [cytoplasm] + Dextrin [cytoplasm] + H+ [cytoplasm] + phosphate [cytoplasm]

31. Deoxyribose transport via ABC system (DRIBabc)
   ATP [cytoplasm] + 2-deoxy-D-ribose [extracellular] + H2O [cytoplasm] => ADP [cytoplasm] + 2-deoxy-D-ribose [cytoplasm] + H+ [cytoplasm] + phosphate [cytoplasm]
   Genes: (536231.75.peg.3140 and 536231.75.peg.3142) or (536231.75.peg.3142 and 536231.75.peg.1120)

32. D-Lactate Transport via Proton Symport (D_LACt2)
   H+ [extracellular] + (R)-lactate [extracellular] <=> H+ [cytoplasm] + (R)-lactate [cytoplasm]

33. Ethanol Reversible Transport (ETOHt)
   ethanol [extracellular] <=> ethanol [cytoplasm]

34. iron (II) transport via ABC system (FE2abc)
   ATP [cytoplasm] + Fe2+ [extracellular] + H2O [cytoplasm] => ADP [cytoplasm] + Fe2+ [cytoplasm] + H+ [cytoplasm] + phosphate [cytoplasm]
   Genes: 536231.75.peg.2843 or 536231.75.peg.2472

35. iron (III) transport via ABC system (FE3abc), EC 3.6.3.30
   ATP [cytoplasm] + Fe3+ [extracellular] + H2O [cytoplasm] => ADP [cytoplasm] + Fe3+ [cytoplasm] + H+ [cytoplasm] + phosphate [cytoplasm]

36. iron (III) dicitrate transport via ABC system (FEDCabc)
   ATP [cytoplasm] + 2 Citrate [extracellular] + Fe3+ [extracellular] + H2O [cytoplasm] => ADP [cytoplasm] + 2 Citrate [cytoplasm] + Fe3+ [cytoplasm] + H+ [cytoplasm] + phosphate [cytoplasm]
   Genes: 536231.75.peg.265

37. formate transport in via proton symport (FORt2r)
   Formate [extracellular] + H+ [extracellular] <=> Formate [cytoplasm] + H+ [cytoplasm]

38. D-fructose transport via PEP:Pyr PTS (FRUpts)
   D-Fructose [extracellular] + Phosphoenolpyruvate [cytoplasm] => D-Fructose 1-phosphate [cytoplasm] + pyruvate [cytoplasm]
   Genes: (536231.75.peg.778 and 536231.75.peg.2832 and 536231.75.peg.4093 and 536231.75.peg.2833 and 536231.75.peg.4094 and 536231.75.peg.4095) or (536231.75.peg.2833 and 536231.75.peg.4094 and 536231.75.peg.4095)

39. D-fructose transport in via proton symport reversible (FRUt2r)
   D-Fructose [extracellular] + H+ [extracellular] <=> D-Fructose [cytoplasm] + H+ [cytoplasm]

40. fumarate reversible transport via symport (FUMt2r)
   Fumarate [extracellular] + H+ [extracellular] <=> Fumarate [cytoplasm] + H+ [cytoplasm]
   Genes: 536231.75.peg.2534 or 536231.75.peg.2528

41. galacturonate transport in via proton symport (GALURt2r)
   D-Galacturonate [cytoplasm] + H+ [cytoplasm] <=> D-Galacturonate [extracellular] + H+ [extracellular]

42. D-galactose transport via ABC system (GALabc), EC 3.6.3.17
   ATP [cytoplasm] + D-Galactose [extracellular] + H2O [cytoplasm] => ADP [cytoplasm] + D-Galactose [cytoplasm] + H+ [cytoplasm] + phosphate [cytoplasm]
   Genes: 536231.75.peg.1125 or 536231.75.peg.1118

43. glucosamine transport (proton symport) (GAMt2r)
   D-Glucosamine [extracellular] + H+ [extracellular] <=> D-Glucosamine [cytoplasm] + H+ [cytoplasm]

44. glucuronate transport in via proton symport (GLCURt2r)
   D-glucuronate [extracellular] + H+ [extracellular] <=> D-glucuronate [cytoplasm] + H+ [cytoplasm]

45. D-glucose transport via ABC system (GLCabc), EC 3.6.3.17
   ATP [cytoplasm] + D-glucose [extracellular] + H2O [cytoplasm] => ADP [cytoplasm] + D-glucose [cytoplasm] + H+ [cytoplasm] + phosphate [cytoplasm]
   Genes: (536231.75.peg.4178 and 536231.75.peg.4177) or (536231.75.peg.235 and 536231.75.peg.2478 and 536231.75.peg.3158) or (536231.75.peg.3952 and 536231.75.peg.234 and 536231.75.peg.3954) or 536231.75.peg.1170 or 536231.75.peg.1148 or (536231.75.peg.1683 and 536231.75.peg.1682)

46. L-glutamine reversible transport via proton symport (GLNt2r)
   L-glutamine [extracellular] + H+ [extracellular] <=> L-glutamine [cytoplasm] + H+ [cytoplasm]

47. Glycyl-L-asparagine transport via ABC system (GLYASNabc)
   ATP [cytoplasm] + Glycyl-L-asparagine [extracellular] + H2O [cytoplasm] => ADP [cytoplasm] + Glycyl-L-asparagine [cytoplasm] + H+ [cytoplasm] + phosphate [cytoplasm]
   Genes: (536231.75.peg.3930 and 536231.75.peg.3436 and 536231.75.peg.3932 and 536231.75.peg.3935) or (536231.75.peg.2966 and 536231.75.peg.2968 and 536231.75.peg.2969 and 536231.75.peg.3931 and 536231.75.peg.2970) or (536231.75.peg.3435 and 536231.75.peg.3931 and 536231.75.peg.3440)

48. Glycyl-L-aspartate transport via ABC system (GLYASPabc)
   ATP [cytoplasm] + Glycyl-L-aspartate [extracellular] + H2O [cytoplasm] => ADP [cytoplasm] + Glycyl-L-aspartate [cytoplasm] + H+ [cytoplasm] + phosphate [cytoplasm]
   Genes: (536231.75.peg.3930 and 536231.75.peg.3436 and 536231.75.peg.3932 and 536231.75.peg.3935) or (536231.75.peg.2966 and 536231.75.peg.2968 and 536231.75.peg.2969 and 536231.75.peg.3931 and 536231.75.peg.2970) or (536231.75.peg.3435 and 536231.75.peg.3931 and 536231.75.peg.3440)

49. Gly-Cys ABC transporter (GLYCYSabc)
   ATP [cytoplasm] + Gly-Cys [extracellular] + H2O [cytoplasm] => ADP [cytoplasm] + Gly-Cys [cytoplasm] + H+ [cytoplasm] + phosphate [cytoplasm]
   Genes: (536231.75.peg.3930 and 536231.75.peg.3436 and 536231.75.peg.3932 and 536231.75.peg.3935) or (536231.75.peg.2966 and 536231.75.peg.2968 and 536231.75.peg.2969 and 536231.75.peg.3931 and 536231.75.peg.2970) or (536231.75.peg.3435 and 536231.75.peg.3931 and 536231.75.peg.3440)

50. Glycerol Transport via Channel (GLYCt)
   Glycerol [cytoplasm] <=> Glycerol [extracellular]
   Genes: 536231.75.peg.115

51. Glycyl-L-glutamine transport via ABC system (GLYGLNabc)
   ATP [cytoplasm] + Glycyl-L-glutamine [extracellular] + H2O [cytoplasm] => ADP [cytoplasm] + Glycyl-L-glutamine [cytoplasm] + H+ [cytoplasm] + phosphate [cytoplasm]
   Genes: (536231.75.peg.3930 and 536231.75.peg.3436 and 536231.75.peg.3932 and 536231.75.peg.3935) or (536231.75.peg.2966 and 536231.75.peg.2968 and 536231.75.peg.2969 and 536231.75.peg.3931 and 536231.75.peg.2970) or (536231.75.peg.3435 and 536231.75.peg.3931 and 536231.75.peg.3440)

52. Glycyl-L-glutamate transport via ABC system (GLYGLUabc)
   ATP [cytoplasm] + Glycyl-L-glutamate [extracellular] + H2O [cytoplasm] => ADP [cytoplasm] + Glycyl-L-glutamate [cytoplasm] + H+ [cytoplasm] + phosphate [cytoplasm]
   Genes: (536231.75.peg.3930 and 536231.75.peg.3436 and 536231.75.peg.3932 and 536231.75.peg.3935) or (536231.75.peg.2966 and 536231.75.peg.2968 and 536231.75.peg.2969 and 536231.75.peg.3931 and 536231.75.peg.2970) or (536231.75.peg.3435 and 536231.75.peg.3931 and 536231.75.peg.3440)

53. Transport of Glycylleucine by the Apical Pept1 Amino Acid Transporters (GLYLEUPEPT1tc)
   Glycylleucine [extracellular] + H+ [extracellular] => Glycylleucine [cytoplasm] + H+ [cytoplasm]
   Genes: (536231.75.peg.3930 and 536231.75.peg.3436 and 536231.75.peg.3932 and 536231.75.peg.3935) or (536231.75.peg.2966 and 536231.75.peg.2968 and 536231.75.peg.2969 and 536231.75.peg.3931 and 536231.75.peg.2970) or (536231.75.peg.3435 and 536231.75.peg.3931 and 536231.75.peg.3440)

54. Glycyl-L-methionine transport via ABC system (GLYMETabc)
   ATP [cytoplasm] + Glycyl-L-methionine [extracellular] + H2O [cytoplasm] => ADP [cytoplasm] + Glycyl-L-methionine [cytoplasm] + H+ [cytoplasm] + phosphate [cytoplasm]
   Genes: (536231.75.peg.3930 and 536231.75.peg.3436 and 536231.75.peg.3932 and 536231.75.peg.3935) or (536231.75.peg.2966 and 536231.75.peg.2968 and 536231.75.peg.2969 and 536231.75.peg.3931 and 536231.75.peg.2970) or (536231.75.peg.3435 and 536231.75.peg.3931 and 536231.75.peg.3440)

55. Glycyl-L-phenylalanine transport via ABC system (GLYPHEabc)
   ATP [cytoplasm] + Glycylphenylalanine [extracellular] + H2O [cytoplasm] => ADP [cytoplasm] + Glycylphenylalanine [cytoplasm] + H+ [cytoplasm] + phosphate [cytoplasm]
   Genes: (536231.75.peg.3930 and 536231.75.peg.3436 and 536231.75.peg.3932 and 536231.75.peg.3935) or (536231.75.peg.2966 and 536231.75.peg.2968 and 536231.75.peg.2969 and 536231.75.peg.3931 and 536231.75.peg.2970) or (536231.75.peg.3435 and 536231.75.peg.3931 and 536231.75.peg.3440)

56. Glycyl-L-proline transport via ABC system (GLYPROabc)
   ATP [cytoplasm] + Glycylproline [extracellular] + H2O [cytoplasm] => ADP [cytoplasm] + Glycylproline [cytoplasm] + H+ [cytoplasm] + phosphate [cytoplasm]
   Genes: (536231.75.peg.3930 and 536231.75.peg.3436 and 536231.75.peg.3932 and 536231.75.peg.3935) or (536231.75.peg.2966 and 536231.75.peg.2968 and 536231.75.peg.2969 and 536231.75.peg.3931 and 536231.75.peg.2970) or (536231.75.peg.3435 and 536231.75.peg.3931 and 536231.75.peg.3440)

57. Glycyl-L-tyrosine transport via ABC system (GLYTYRabc)
   ATP [cytoplasm] + Glycyl-L-tyrosine [extracellular] + H2O [cytoplasm] => ADP [cytoplasm] + Glycyl-L-tyrosine [cytoplasm] + H+ [cytoplasm] + phosphate [cytoplasm]
   Genes: (536231.75.peg.3930 and 536231.75.peg.3436 and 536231.75.peg.3932 and 536231.75.peg.3935) or (536231.75.peg.2966 and 536231.75.peg.2968 and 536231.75.peg.2969 and 536231.75.peg.3931 and 536231.75.peg.2970) or (536231.75.peg.3435 and 536231.75.peg.3931 and 536231.75.peg.3440)

58. Glycine Reversible Transport via Proton Symport (GLYt2r)
   Glycine [extracellular] + H+ [extracellular] <=> Glycine [cytoplasm] + H+ [cytoplasm]

59. H2O Transport via Diffusion (H2Ot)
   H2O [extracellular] <=> H2O [cytoplasm]

60. hydrogen transport (H2td)
   Hydrogen [cytoplasm] <=> Hydrogen [extracellular]

61. Fatty Acid Transport via Diffusion (HDCAtr)
   Hexadecanoate (n-C16:0) [extracellular] <=> Hexadecanoate (n-C16:0) [cytoplasm]

62. Mercury (Hg+2) ABC transporter (HG2abc)
   ATP [cytoplasm] + H2O [cytoplasm] + Hg2+ [cytoplasm] => ADP [cytoplasm] + H+ [cytoplasm] + Hg2+ [extracellular] + phosphate [cytoplasm]
   Genes: (536231.75.peg.3579 and 536231.75.peg.3579 and 536231.75.peg.3579) or (536231.75.peg.2457 and 536231.75.peg.2455 and 536231.75.peg.188 and 536231.75.peg.2457 and 536231.75.peg.2545) or 536231.75.peg.3656

63. L-histidine reversible transport via proton symport (HISt2r)
   H+ [extracellular] + L-histidine [extracellular] <=> H+ [cytoplasm] + L-histidine [cytoplasm]

64. L-isoleucine transport via ABC system (ILEabc)
   ATP [cytoplasm] + H2O [cytoplasm] + L-isoleucine [extracellular] => ADP [cytoplasm] + H+ [cytoplasm] + L-isoleucine [cytoplasm] + phosphate [cytoplasm]
   Genes: 536231.75.peg.3427 and 536231.75.peg.3428 and 536231.75.peg.3429 and 536231.75.peg.3430 and 536231.75.peg.3432

65. L-isoleucine reversible transport via proton symport (ILEt2r)
   H+ [extracellular] + L-isoleucine [extracellular] <=> H+ [cytoplasm] + L-isoleucine [cytoplasm]
   Genes: 536231.75.peg.938

66. Inulin import through ABC transport system (INULINabc)
   ATP [cytoplasm] + H2O [cytoplasm] + Chicory inulin, 30 monosaccharide units (29 fru, 1 glc) on average [extracellular] => ADP [cytoplasm] + H+ [cytoplasm] + Chicory inulin, 30 monosaccharide units (29 fru, 1 glc) on average [cytoplasm] + phosphate [cytoplasm]

67. L-leucine transport via ABC system (LEUabc)
   ATP [cytoplasm] + H2O [cytoplasm] + L-leucine [extracellular] => ADP [cytoplasm] + H+ [cytoplasm] + L-leucine [cytoplasm] + phosphate [cytoplasm]
   Genes: 536231.75.peg.3427 and 536231.75.peg.3428 and 536231.75.peg.3429 and 536231.75.peg.3430 and 536231.75.peg.3432

68. L-leucine reversible transport via proton symport (LEUt2r)
   H+ [extracellular] + L-leucine [extracellular] <=> H+ [cytoplasm] + L-leucine [cytoplasm]
   Genes: 536231.75.peg.938

69. L-lysine reversible transport via proton symport (LYSt2r)
   H+ [extracellular] + L-lysinium(1+) [extracellular] <=> H+ [cytoplasm] + L-lysinium(1+) [cytoplasm]

70. L-Lactate Reversible Transport via Proton Symport (L_LACt2r)
   H+ [extracellular] + (S)-lactate [extracellular] <=> H+ [cytoplasm] + (S)-lactate [cytoplasm]

71. maltohexaose transport via ABC system (MALTHXabc)
   ATP [cytoplasm] + H2O [cytoplasm] + Maltohexaose [extracellular] => ADP [cytoplasm] + H+ [cytoplasm] + Maltohexaose [cytoplasm] + phosphate [cytoplasm]
   Genes: (536231.75.peg.346 and 536231.75.peg.345 and 536231.75.peg.344) or 536231.75.peg.2341 or (536231.75.peg.1253 and 536231.75.peg.1252 and 536231.75.peg.1251) or 536231.75.peg.2958 or (536231.75.peg.580 and 536231.75.peg.580 and 536231.75.peg.581 and 536231.75.peg.582)

72. Maltotriose transport via ABC system (MALTTRabc), EC 3.6.3
   ATP [cytoplasm] + H2O [cytoplasm] + maltotriose [extracellular] => ADP [cytoplasm] + H+ [cytoplasm] + maltotriose [cytoplasm] + phosphate [cytoplasm]
   Genes: (536231.75.peg.346 and 536231.75.peg.345 and 536231.75.peg.344) or 536231.75.peg.2341 or (536231.75.peg.1253 and 536231.75.peg.1252 and 536231.75.peg.1251) or 536231.75.peg.2958 or (536231.75.peg.580 and 536231.75.peg.580 and 536231.75.peg.581 and 536231.75.peg.582)

73. maltose transport via ABC system (MALTabc), EC 3.6.3.19
   ATP [cytoplasm] + H2O [cytoplasm] + Maltose [extracellular] => ADP [cytoplasm] + H+ [cytoplasm] + Maltose [cytoplasm] + phosphate [cytoplasm]
   Genes: (536231.75.peg.4178 and 536231.75.peg.4177) or (536231.75.peg.346 and 536231.75.peg.345 and 536231.75.peg.344 and 536231.75.peg.1170) or (536231.75.peg.235 and 536231.75.peg.2478 and 536231.75.peg.580 and 536231.75.peg.580 and 536231.75.peg.581 and 536231.75.peg.582 and 536231.75.peg.3158) or (536231.75.peg.3952 and 536231.75.peg.234 and 536231.75.peg.3954) or 536231.75.peg.2341 or (536231.75.peg.1253 and 536231.75.peg.1252 and 536231.75.peg.1251) or 536231.75.peg.2958 or 536231.75.peg.1148 or (536231.75.peg.1683 and 536231.75.peg.1682)

74. mannotriose transport via ABC transporter (MANTRabc)
   ATP [cytoplasm] + H2O [cytoplasm] + mannotriose (beta-1,4) [extracellular] => ADP [cytoplasm] + H+ [cytoplasm] + mannotriose (beta-1,4) [cytoplasm] + phosphate [cytoplasm]

75. mannose transport via ABC transporter (MANabc)
   ATP [cytoplasm] + H2O [cytoplasm] + D-Mannose [extracellular] => ADP [cytoplasm] + H+ [cytoplasm] + D-Mannose [cytoplasm] + phosphate [cytoplasm]

76. melibiose transport via ABC system (import) (MELIBabc)
   ATP [cytoplasm] + H2O [cytoplasm] + Melibiose [extracellular] => ADP [cytoplasm] + H+ [cytoplasm] + Melibiose [cytoplasm] + phosphate [cytoplasm]

77. Melibiose transport in via symport, reversible (MELIBt2r)
   H+ [extracellular] + Melibiose [extracellular] <=> H+ [cytoplasm] + Melibiose [cytoplasm]
   Genes: 536231.75.peg.742 or 536231.75.peg.1664

78. L-methionyl-L-alanine transport via ABC system (METALAabc)
   ATP [cytoplasm] + H2O [cytoplasm] + L-methionyl-L-alanine [extracellular] => ADP [cytoplasm] + H+ [cytoplasm] + L-methionyl-L-alanine [cytoplasm] + phosphate [cytoplasm]
   Genes: (536231.75.peg.3930 and 536231.75.peg.3436 and 536231.75.peg.3932 and 536231.75.peg.3935) or (536231.75.peg.2966 and 536231.75.peg.2968 and 536231.75.peg.2969 and 536231.75.peg.3931 and 536231.75.peg.2970) or (536231.75.peg.3435 and 536231.75.peg.3931 and 536231.75.peg.3440)

79. D-methionine transport via ABC system (METDabc)
   ATP [cytoplasm] + H2O [cytoplasm] + D-Methionine [extracellular] => ADP [cytoplasm] + H+ [cytoplasm] + D-Methionine [cytoplasm] + phosphate [cytoplasm]
   Genes: 536231.75.peg.3485 and 536231.75.peg.730

80. L-methionine S-oxide transport via ABC system (METSOX1abc)
   ATP [cytoplasm] + H2O [cytoplasm] + L-Methionine Sulfoxide [extracellular] => ADP [cytoplasm] + H+ [cytoplasm] + L-Methionine Sulfoxide [cytoplasm] + phosphate [cytoplasm]
   Genes: 536231.75.peg.3485 and 536231.75.peg.730

81. L-methionine R-oxide transport via ABC system (METSOX2abc)
   ATP [cytoplasm] + H2O [cytoplasm] + L-methionine-R-sulfoxide [extracellular] => ADP [cytoplasm] + H+ [cytoplasm] + L-methionine-R-sulfoxide [cytoplasm] + phosphate [cytoplasm]
   Genes: 536231.75.peg.3485 and 536231.75.peg.730

82. L-methionine transport via ABC system (METabc)
   ATP [cytoplasm] + H2O [cytoplasm] + L-methionine [extracellular] => ADP [cytoplasm] + H+ [cytoplasm] + L-methionine [cytoplasm] + phosphate [cytoplasm]
   Genes: 536231.75.peg.3485 and 536231.75.peg.730

83. manganese transport via ABC system (MNabc), EC 3.6.3.35
   ATP [cytoplasm] + H2O [cytoplasm] + Mn2+ [extracellular] => ADP [cytoplasm] + H+ [cytoplasm] + Mn2+ [cytoplasm] + phosphate [cytoplasm]

84. Nicotinic acid transport by proton symport reversible (NACt2r)
   H+ [cytoplasm] + Nicotinate [cytoplasm] <=> H+ [extracellular] + Nicotinate [extracellular]

85. Sodium Proton Antiporter (H:Na Is 1:1) (NAt3_1)
   H+ [extracellular] + Sodium [cytoplasm] <=> H+ [cytoplasm] + Sodium [extracellular]
   Genes: (536231.75.peg.1582 and 536231.75.peg.2495) or 536231.75.peg.2495

86. Transport of Ammonium ion (NH4tb)
   Ammonium [extracellular] <=> Ammonium [cytoplasm]
   Genes: 536231.75.peg.615

87. O2 Transport (Diffusion) (O2t)
   O2 [extracellular] <=> O2 [cytoplasm]

88. Fatty Acid Transport via Diffusion (OCDCAtr)
   octadecanoate (n-C18:0) [extracellular] <=> octadecanoate (n-C18:0) [cytoplasm]

89. Lead (Pb+2) ABC transporter (PBt)
   ATP [cytoplasm] + H2O [cytoplasm] + Lead [cytoplasm] => ADP [cytoplasm] + H+ [cytoplasm] + Lead [extracellular] + phosphate [cytoplasm]
   Genes: (536231.75.peg.3579 and 536231.75.peg.3579 and 536231.75.peg.3579) or (536231.75.peg.2457 and 536231.75.peg.2455 and 536231.75.peg.188 and 536231.75.peg.2457 and 536231.75.peg.2545) or 536231.75.peg.3656

90. L-phenylalanine reversible transport via proton symport (PHEt2r)
   H+ [extracellular] + L-phenylalanine [extracellular] <=> H+ [cytoplasm] + L-phenylalanine [cytoplasm]

91. phosphate transport via ABC system (PIabc), EC 3.6.3.27
   ATP [cytoplasm] + H2O [cytoplasm] + phosphate [extracellular] => ADP [cytoplasm] + H+ [cytoplasm] + 2 phosphate [cytoplasm]
   Genes: 536231.75.peg.72 and 536231.75.peg.71 and 536231.75.peg.70 and 536231.75.peg.69

92. PIt7ir
   3 Sodium [extracellular] + phosphate [extracellular] => 3 Sodium [cytoplasm] + phosphate [cytoplasm]
   Genes: 536231.75.peg.74 or 536231.75.peg.2275

93. proline transporter (PROt4r)
   Sodium [extracellular] + L-proline [extracellular] <=> Sodium [cytoplasm] + L-proline [cytoplasm]
   Genes: 536231.75.peg.2076

94. raffinose transport via ABC system (import) (RAFFabc)
   ATP [cytoplasm] + H2O [cytoplasm] + Raffinose [extracellular] => ADP [cytoplasm] + H+ [cytoplasm] + phosphate [cytoplasm] + Raffinose [cytoplasm]

95. riboflavin transport in via proton symport reversible (RIBFLVt2r)
   H+ [extracellular] + Riboflavin [extracellular] <=> H+ [cytoplasm] + Riboflavin [cytoplasm]
   Genes: 536231.75.peg.3468

96. salicin transport via PEP:Pyr PTS (SALCpts)
   Phosphoenolpyruvate [cytoplasm] + Salicin [extracellular] => pyruvate [cytoplasm] + Salicin 6-phosphate [cytoplasm]
   Genes: (536231.75.peg.778 and 536231.75.peg.2830 and 536231.75.peg.2832 and 536231.75.peg.4093) or (536231.75.peg.778 and 536231.75.peg.2830 and 536231.75.peg.2832 and 536231.75.peg.4093 and 536231.75.peg.2833 and 536231.75.peg.4094)

97. L-serine reversible transport via proton symport (SERt2r)
   H+ [extracellular] + L-serine [extracellular] <=> H+ [cytoplasm] + L-serine [cytoplasm]

98. spermidine transport via ABC system (SPMDabc), EC 3.6.3.31
   ATP [cytoplasm] + H2O [cytoplasm] + Spermidine [extracellular] => ADP [cytoplasm] + H+ [cytoplasm] + phosphate [cytoplasm] + Spermidine [cytoplasm]
   Genes: 536231.75.peg.1847 and 536231.75.peg.1848 and 536231.75.peg.1849 and 536231.75.peg.1849 and 536231.75.peg.1850

99. stachyose transport via ABC system (import) (STYSabc)
   ATP [cytoplasm] + H2O [cytoplasm] + Stachyose [extracellular] => ADP [cytoplasm] + H+ [cytoplasm] + phosphate [cytoplasm] + Stachyose [cytoplasm]

100. succinate transport via proton symport (SUCCt2r)
   H+ [extracellular] + Succinate [extracellular] <=> H+ [cytoplasm] + Succinate [cytoplasm]
   Genes: 536231.75.peg.2534 or 536231.75.peg.2528

101. sucrose transport in via proton symport (SUCRt2)
   H+ [extracellular] + Sucrose [extracellular] => H+ [cytoplasm] + Sucrose [cytoplasm]

102. L-threonine reversible transport via proton symport (THRt2r)
   H+ [extracellular] + L-threonine [extracellular] <=> H+ [cytoplasm] + L-threonine [cytoplasm]

103. thiosulfate transport via ABC system (TSULabc), EC 3.6.3.25
   ATP [cytoplasm] + H2O [cytoplasm] + thiosulfate(2-) [extracellular] => ADP [cytoplasm] + H+ [cytoplasm] + phosphate [cytoplasm] + thiosulfate(2-) [cytoplasm]
   Genes: (536231.75.peg.3590 and 536231.75.peg.3587) or 536231.75.peg.1298

104. Tetradecanoate (Transport) (TTDCAtr)
   tetradecanoate (n-C14:0) [extracellular] <=> tetradecanoate (n-C14:0) [cytoplasm]

105. L-tyrosine reversible transport via proton symport (TYRt2r)
   H+ [extracellular] + L-tyrosine [extracellular] <=> H+ [cytoplasm] + L-tyrosine [cytoplasm]

106. uracil transport in via proton symport reversible (URAt2r)
   H+ [extracellular] + uracil [extracellular] <=> H+ [cytoplasm] + uracil [cytoplasm]
   Genes: 536231.75.peg.3474

107. Urea Transport via Facilitate Diffusion (UREAt)
   Urea [extracellular] <=> Urea [cytoplasm]

108. L-valine transport via ABC system (VALabc)
   ATP [cytoplasm] + H2O [cytoplasm] + L-valine [extracellular] => ADP [cytoplasm] + H+ [cytoplasm] + phosphate [cytoplasm] + L-valine [cytoplasm]
   Genes: 536231.75.peg.3427 and 536231.75.peg.3428 and 536231.75.peg.3429 and 536231.75.peg.3430 and 536231.75.peg.3432

109. L-valine reversible transport via proton symport (VALt2r)
   H+ [extracellular] + L-valine [extracellular] <=> H+ [cytoplasm] + L-valine [cytoplasm]
   Genes: 536231.75.peg.938

110. D-xylose transport via ABC system (XYLabc)
   ATP [cytoplasm] + H2O [cytoplasm] + aldehydo-D-xylose [extracellular] => ADP [cytoplasm] + H+ [cytoplasm] + phosphate [cytoplasm] + aldehydo-D-xylose [cytoplasm]

111. D-Xylose Reversible Transport (XYLt)
   aldehydo-D-xylose [extracellular] <=> aldehydo-D-xylose [cytoplasm]
   Genes: 536231.75.peg.3302 or 536231.75.peg.2877 or 536231.75.peg.2611

112. zinc transport via ABC system (ZNabc), EC 3.6.3.5
   ATP [cytoplasm] + H2O [cytoplasm] + Zinc [extracellular] => ADP [cytoplasm] + H+ [cytoplasm] + phosphate [cytoplasm] + Zinc [cytoplasm]

113. Major Facilitator (Mfs) Tcdb:2.A.18.6.3 (r1144)
   L-glutamate(1-) [extracellular] + Sodium [extracellular] => L-glutamate(1-) [cytoplasm] + Sodium [cytoplasm]
   Genes: 536231.75.peg.720

114. Major Facilitator(MFS) TCDB:2.A.1.14.6 (r2137)
   Chloride [extracellular] <=> Chloride [cytoplasm]
   Genes: 536231.75.peg.2075

115. Copper transport via ABC system (Cuabc), EC 3.6.3.4
   ATP [cytoplasm] + Cu2+ [extracellular] + H2O [cytoplasm] => ADP [cytoplasm] + Cu2+ [cytoplasm] + H+ [cytoplasm] + phosphate [cytoplasm]
   Genes: (536231.75.peg.3579 and 536231.75.peg.3579 and 536231.75.peg.3579) or (536231.75.peg.2457 and 536231.75.peg.2455 and 536231.75.peg.188 and 536231.75.peg.2457 and 536231.75.peg.2545) or 536231.75.peg.3656

116. Copper export via ATPase (Cut1), EC 3.6.3, 3.6.3.4
   ATP [cytoplasm] + Cu2+ [cytoplasm] + H2O [cytoplasm] => ADP [cytoplasm] + Cu2+ [extracellular] + H+ [cytoplasm] + phosphate [cytoplasm]
   Genes: (536231.75.peg.3579 and 536231.75.peg.3579 and 536231.75.peg.3579) or (536231.75.peg.2457 and 536231.75.peg.2455 and 536231.75.peg.188 and 536231.75.peg.2457 and 536231.75.peg.2545) or 536231.75.peg.3656

117. potassium transport via uniport reversible (facilitated diffusion) (Kt1r)
   potassium [extracellular] <=> potassium [cytoplasm]
   Genes: 536231.75.peg.3491 or 536231.75.peg.3058

118. potassium proton antiporter irreversible (Kt3)
   H+ [extracellular] + potassium [cytoplasm] => H+ [cytoplasm] + potassium [extracellular]
   Genes: (536231.75.peg.3771 and 536231.75.peg.3772) or (536231.75.peg.3422 and 536231.75.peg.3423)

119. magnesium transport via ABC system (MG2abc), EC 3.6.3.2
   ATP [cytoplasm] + H2O [cytoplasm] + magnesium [extracellular] => ADP [cytoplasm] + H+ [cytoplasm] + magnesium [cytoplasm] + phosphate [cytoplasm]

120. magnesium transport in/out via permease (no H+) (MGt5)
   magnesium [cytoplasm] <=> magnesium [extracellular]
   Genes: 536231.75.peg.1574

121. Putrescine-ABC transport (PTRCabc), EC 3.6.3.31
   ATP [cytoplasm] + H2O [cytoplasm] + Putrescine [extracellular] => ADP [cytoplasm] + H+ [cytoplasm] + phosphate [cytoplasm] + Putrescine [cytoplasm]
   Genes: 536231.75.peg.1847 and 536231.75.peg.1848 and 536231.75.peg.1849 and 536231.75.peg.1849 and 536231.75.peg.1850

122. putrescine excretion (cytosol to extracellular) (PTRCtex2)
   Putrescine [cytoplasm] => Putrescine [extracellular]

123. D-ribose transport out via ABC system (RIBABCte)
   ATP [cytoplasm] + H2O [cytoplasm] + D-ribose [cytoplasm] => ADP [cytoplasm] + H+ [cytoplasm] + phosphate [cytoplasm] + D-ribose [extracellular]
   Genes: (536231.75.peg.3140 and 536231.75.peg.3142) or (536231.75.peg.3142 and 536231.75.peg.1120)

124. D-ribose transport via ABC system (RIBabc), EC 3.6.3.17
   ATP [cytoplasm] + H2O [cytoplasm] + D-ribose [extracellular] => ADP [cytoplasm] + H+ [cytoplasm] + phosphate [cytoplasm] + D-ribose [cytoplasm]
   Genes: (536231.75.peg.3140 and 536231.75.peg.3142) or (536231.75.peg.3142 and 536231.75.peg.1120)

125. sulfate transport in via proton symport (SO4t2)
   H+ [extracellular] + sulfate [extracellular] <=> H+ [cytoplasm] + sulfate [cytoplasm]
   Genes: 536231.75.peg.375 or 536231.75.peg.3683

126. Active Transport (r1162)
   ATP [cytoplasm] + H2O [cytoplasm] + sulfate [cytoplasm] => ADP [cytoplasm] + H+ [cytoplasm] + phosphate [cytoplasm] + sulfate [extracellular]
   Genes: (536231.75.peg.3590 and 536231.75.peg.3589 and 536231.75.peg.3588 and 536231.75.peg.3587) or (536231.75.peg.3590 and 536231.75.peg.3589 and 536231.75.peg.1298 and 536231.75.peg.1296)

Genes: 536231.75.peg.778, 536231.75.peg.2829, 536231.75.peg.2832, 536231.75.peg.4093, 536231.75.peg.2833, 536231.75.peg.4094, 536231.75.peg.3917, 536231.75.peg.3918, 536231.75.peg.3930, 536231.75.peg.3436, 536231.75.peg.3932, 536231.75.peg.3935, 536231.75.peg.2966, 536231.75.peg.2968, 536231.75.peg.2969, 536231.75.peg.3931, 536231.75.peg.2970, 536231.75.peg.3435, 536231.75.peg.3440, 536231.75.peg.2830, 536231.75.peg.3503, 536231.75.peg.4178, 536231.75.peg.4177, 536231.75.peg.235, 536231.75.peg.2478, 536231.75.peg.3158, 536231.75.peg.3952, 536231.75.peg.234, 536231.75.peg.3954, 536231.75.peg.1170, 536231.75.peg.1148, 536231.75.peg.1683, 536231.75.peg.1682, 536231.75.peg.55, 536231.75.peg.1678, 536231.75.peg.3579, 536231.75.peg.2457, 536231.75.peg.2455, 536231.75.peg.188, 536231.75.peg.2545, 536231.75.peg.3656, 536231.75.peg.3140, 536231.75.peg.3142, 536231.75.peg.1120, 536231.75.peg.2843, 536231.75.peg.2472, 536231.75.peg.265, 536231.75.peg.4095, 536231.75.peg.2534, 536231.75.peg.2528, 536231.75.peg.1125, 536231.75.peg.1118, 536231.75.peg.115, 536231.75.peg.3427, 536231.75.peg.3428, 536231.75.peg.3429, 536231.75.peg.3430, 536231.75.peg.3432, 536231.75.peg.938, 536231.75.peg.3491, 536231.75.peg.3058, 536231.75.peg.3771, 536231.75.peg.3772, 536231.75.peg.3422, 536231.75.peg.3423, 536231.75.peg.346, 536231.75.peg.345, 536231.75.peg.344, 536231.75.peg.2341, 536231.75.peg.1253, 536231.75.peg.1252, 536231.75.peg.1251, 536231.75.peg.2958, 536231.75.peg.580, 536231.75.peg.581, 536231.75.peg.582, 536231.75.peg.742, 536231.75.peg.1664, 536231.75.peg.3485, 536231.75.peg.730, 536231.75.peg.1574, 536231.75.peg.1582, 536231.75.peg.2495, 536231.75.peg.615, 536231.75.peg.72, 536231.75.peg.71, 536231.75.peg.70, 536231.75.peg.69, 536231.75.peg.74, 536231.75.peg.2275, 536231.75.peg.2076, 536231.75.peg.1847, 536231.75.peg.1848, 536231.75.peg.1849, 536231.75.peg.1850, 536231.75.peg.3468, 536231.75.peg.375, 536231.75.peg.3683, 536231.75.peg.3590, 536231.75.peg.3587, 536231.75.peg.1298, 536231.75.peg.3474, 536231.75.peg.3302, 536231.75.peg.2877, 536231.75.peg.2611, 536231.75.peg.720, 536231.75.peg.3589, 536231.75.peg.3588, 536231.75.peg.1296, 536231.75.peg.2075